One subsystem of iJO1366_Shen2013 (zakandrewking/hindsight), a genome-scale metabolic model of Escherichia coli str. K-12 substr. MG1655: 25 reactions and 22 genes.

1. Phosphoribosylaminoimidazole carboxylase (mutase rxn), EC 5.4.99.18
   5-amino-1-(5-phospho-D-ribosyl)imidazole-4-carboxylate <-> 5-phosphoribosyl-5-carboxyaminoimidazole  (cytosol)
   Genes: purE [b0523]

2. Aspartate carbamoyltransferase, EC 2.1.3.2
   L-Aspartate + Carbamoyl phosphate -> N-Carbamoyl-L-aspartate + Phosphate + H+  (cytosol)
   Genes: (pyrI [b4244] and pyrB [b4245]) or pyrB [b4245]

3. Dihydroorotase, EC 3.5.2.3
   H2O + (S)-Dihydroorotate <-> N-Carbamoyl-L-aspartate + H+  (cytosol)
   Genes: pyrC [b1062]

4. CTP synthase (glutamine), EC 6.3.4.2
   UTP + ATP + H2O + L-Glutamine -> L-Glutamate + 2 H+ + ADP + CTP + Phosphate  (cytosol)
   Genes: pyrG [b2780]

5. Dihydoorotic acid dehydrogenase (quinone8)
   (S)-Dihydroorotate + Ubiquinone-8 -> Ubiquinol-8 + Orotate  (cytosol)
   Genes: pyrD [b0945]

6. Orotate phosphoribosyltransferase, EC 2.4.2.10
   Diphosphate + Orotidine 5'-phosphate <-> Orotate + 5-Phospho-alpha-D-ribose 1-diphosphate  (cytosol)
   Genes: pyrE [b3642]

7. Glutamine phosphoribosyldiphosphate amidotransferase, EC 2.4.2.14
   H2O + 5-Phospho-alpha-D-ribose 1-diphosphate + L-Glutamine -> 5-Phospho-beta-D-ribosylamine + L-Glutamate + Diphosphate  (cytosol)
   Genes: purF [b2312]

8. Phosphoribosylglycinamide synthase, EC 6.3.4.13
   5-Phospho-beta-D-ribosylamine + ATP + Glycine <-> H+ + ADP + N1-(5-Phospho-D-ribosyl)glycinamide + Phosphate  (cytosol)
   Genes: purD [b4005]

9. Phosphoribosylglycinamide formyltransferase, EC 2.1.2.2
   N1-(5-Phospho-D-ribosyl)glycinamide + 10-Formyltetrahydrofolate <-> H+ + N2-Formyl-N1-(5-phospho-D-ribosyl)glycinamide + 5,6,7,8-Tetrahydrofolate  (cytosol)
   Genes: purN [b2500]

10. Phosphoribosylformylglycinamidine synthase, EC 6.3.5.3
   H2O + ATP + N2-Formyl-N1-(5-phospho-D-ribosyl)glycinamide + L-Glutamine -> L-Glutamate + H+ + ADP + 2-(Formamido)-N1-(5-phospho-D-ribosyl)acetamidine + Phosphate  (cytosol)
   Genes: purL [b2557]

11. Phosphoribosylaminoimidazole synthase, EC 6.3.3.1
   ATP + 2-(Formamido)-N1-(5-phospho-D-ribosyl)acetamidine -> 2 H+ + ADP + 5-amino-1-(5-phospho-D-ribosyl)imidazole + Phosphate  (cytosol)
   Genes: purM [b2499]

12. Phosphoribosylaminoimidazole carboxylase, EC 6.3.4.18
   ATP + Bicarbonate + 5-amino-1-(5-phospho-D-ribosyl)imidazole -> 5-phosphoribosyl-5-carboxyaminoimidazole + H+ + ADP + Phosphate  (cytosol)
   Genes: purK [b0522]

13. Phosphoribosylaminoimidazolecarboxamide formyltransferase, EC 2.1.2.3
   5-Amino-1-(5-Phospho-D-ribosyl)imidazole-4-carboxamide + 10-Formyltetrahydrofolate <-> 5-Formamido-1-(5-phospho-D-ribosyl)imidazole-4-carboxamide + 5,6,7,8-Tetrahydrofolate  (cytosol)
   Genes: purH [b4006]

14. IMP cyclohydrolase, EC 2.1.2.3, 3.5.4.10
   H2O + IMP <-> 5-Formamido-1-(5-phospho-D-ribosyl)imidazole-4-carboxamide  (cytosol)
   Genes: purH [b4006]

15. GAR transformylase-T, EC 2.1.2, 2.1.2.-
   ATP + Formate + N1-(5-Phospho-D-ribosyl)glycinamide -> ADP + N2-Formyl-N1-(5-phospho-D-ribosyl)glycinamide + H+ + Phosphate  (cytosol)
   Genes: purT [b1849]

16. Dihydroorotic acid (menaquinone-8)
   (S)-Dihydroorotate + Menaquinone 8 -> Orotate + Menaquinol 8  (cytosol)
   Genes: pyrD [b0945]

17. Orotidine-5'-phosphate decarboxylase, EC 4.1.1.23
   H+ + Orotidine 5'-phosphate -> UMP + CO2  (cytosol)
   Genes: pyrF [b1281]

18. Phosphoribosylaminoimidazolesuccinocarboxamide synthase, EC 6.3.2.6
   ATP + 5-amino-1-(5-phospho-D-ribosyl)imidazole-4-carboxylate + L-Aspartate -> (S)-2-[5-Amino-1-(5-phospho-D-ribosyl)imidazole-4-carboxamido]succinate + H+ + ADP + Phosphate  (cytosol)
   Genes: purC [b2476]

19. Adenylosuccinate lyase, EC 4.3.2.2
   (S)-2-[5-Amino-1-(5-phospho-D-ribosyl)imidazole-4-carboxamido]succinate <-> 5-Amino-1-(5-Phospho-D-ribosyl)imidazole-4-carboxamide + Fumarate  (cytosol)
   Genes: purB [b1131]

20. Adenylsuccinate lyase, EC 4.3.2.2
   N6-(1,2-Dicarboxyethyl)-AMP <-> Fumarate + AMP  (cytosol)
   Genes: purB [b1131]

21. Fumarate dependent DHORD, EC 1.3.98.1
   Fumarate + (S)-Dihydroorotate -> Succinate + Orotate  (cytosol)

22. Adenylosuccinate synthase, EC 6.3.4.4
   L-Aspartate + GTP + IMP -> GDP + 2 H+ + Phosphate + N6-(1,2-Dicarboxyethyl)-AMP  (cytosol)
   Genes: purA [b4177]

23. GMP reductase, EC 1.7.1.7
   NADPH + GMP + 2 H+ -> NADP+ + Ammonium + IMP  (cytosol)
   Genes: guaC [b0104]

24. IMP dehydrogenase, EC 1.1.1.205
   H2O + NAD+ + IMP -> Xanthosine 5'-phosphate + H+ + NADH  (cytosol)
   Genes: guaB [b2508]

25. GMP synthase, EC 6.3.5.2
   Xanthosine 5'-phosphate + H2O + ATP + L-Glutamine -> GMP + L-Glutamate + 2 H+ + Diphosphate + AMP  (cytosol)
   Genes: guaA [b2507]

Subsystem: Purine and Pyrimidine Biosynthesis